CoA synthesis in Enterococcus faecalis UAA943
Subsystem of AGORA2 Enterococcus faecalis UAA943, a genome-scale metabolic model of Enterococcus faecalis UAA943, version 2.01. It holds 9 reactions and 10 genes.

reaction | equation | compartment | EC | gene rule | PMID
acyl-carrier protein synthase | apoprotein + CoA → acyl carrier protein + H+ + adenosine 3,5-bismonophosphate(4-) | cytosol | 2.7.8.7 | SCU_RS06630 | -
2-dehydropantoate 2-reductase | 2-Dehydropantoate + H+ + NADPH → NADP+ + (R)-Pantoate | cytosol | 1.1.1.169 | 1157377.3.1540.peg or 1157377.3.2094.peg or 1157377.3.278.peg | -
Pantothenate Kinase | ATP + (R)-Pantothenate → D-4-Phosphopantothenate + ADP + H+ | cytosol | 2.7.1.33 | 1157377.3.184_7.peg | -
Phosphopantothenate-Cysteine Ligase | D-4-Phosphopantothenate + ATP + L-cysteine → N-((R)-4-Phosphopantothenoyl)-L-cysteine + AMP + H+ + Diphosphate | cytosol | 6.3.2.-, 6.3.2.5 | SCU_RS14795 | -
Phosphopantothenoylcysteine Decarboxylase | N-((R)-4-Phosphopantothenoyl)-L-cysteine + H+ → CO2 + Pantetheine 4-phosphate | cytosol | 4.1.1.36 | 1157377.3.2252.peg | -
Phosphopantetheine Adenylyltransferase (Ec 2.7.7.3) | ATP + H+ + Pantetheine 4-phosphate → Dephospho-CoA + Diphosphate | cytosol | - | 1157377.3.2100_15.peg | -
Dephospho Coenzyme A Kinase | ATP + Dephospho-CoA → ADP + CoA + H+ | cytosol | 2.7.1.24 | 1157377.3.668_12.peg | -
ATP:Pantothenate 4-Phosphotransferase | ATP + pantetheine ⇌ ADP + H+ + Pantetheine 4-phosphate | cytosol | 2.7.1.33 | 1157377.3.184_7.peg | -
(R)-4-Phosphopantothenate:L-Cysteine Ligase Ec:6.3.2.5 | D-4-Phosphopantothenate + CTP + L-cysteine → N-((R)-4-Phosphopantothenoyl)-L-cysteine + CMP + H+ + Diphosphate | cytosol | 6.3.2.5 | 1157377.3.2251.peg | -